Squalene and cholesterol synthesis in Enterococcus faecalis UAA1489
Subsystem of AGORA2 Enterococcus faecalis UAA1489, a genome-scale metabolic model of Enterococcus faecalis UAA1489, version 2.01. It holds 5 reactions and 5 genes.

reaction | equation | compartment | EC | gene rule | PMID
HMGCOAS: Hydroxymethylglutaryl CoA synthase | CoA + H+ + Hydroxymethylglutaryl-CoA <-> Acetoacetyl-CoA + Acetyl-CoA + H2O | cytosol | 2.3.3.10 | UA9_RS10710 | -
MEVK1c: Mevalonate Kinase (ATP) Cytosol | ATP + (R)-mevalonate -> (R)-5-phosphonatomevalonate(3-) + ADP + H+ | cytosol | - | UA9_RS08390 | -
PMEVKc: Phosphomevalonate Kinase, Cytosol | (R)-5-phosphonatomevalonate(3-) + ATP -> (R)-5-Diphosphomevalonate + ADP | cytosol | - | UA9_RS08380 | -
DPMVDc: Diphosphomevalonate Decarboxylase, Cytosol | (R)-5-Diphosphomevalonate + ATP -> ADP + CO2 + Isopentenyl diphosphate + phosphate | cytosol | - | UA9_RS08385 | -
IPDDI: Isopentenyl-Diphosphate D-Isomerase | Isopentenyl diphosphate <-> Dimethylallyl diphosphate | cytosol | 5.3.3.2 | UA9_RS08375 | -

Genes: UA9_RS08385, UA9_RS10710, UA9_RS08375, UA9_RS08390, UA9_RS08380